A KEGG organism pathway
Organism: Kushneria phosphatilytica (Prokaryotes > Bacteria > other Gammaproteobacteria > Kushneria)
Projected from a reference pathway through KEGG orthologs, so not all of it need apply to this organism.

[Reaction sequence 1]
1) Sulfate => Adenylyl sulfate. ATP + Sulfate <=> Diphosphate + Adenylyl sulfate (R00529, EC 2.7.7.4). Catalysed by sulfate adenylyltransferase subunit 1: cysN (FY550_11345); sulfate adenylyltransferase subunit 2: cysD (FY550_11350).
2) Adenylyl sulfate => 3'-Phosphoadenylyl sulfate. ATP + Adenylyl sulfate <=> ADP + 3'-Phosphoadenylyl sulfate (R00509, EC 2.7.1.25). Catalysed by adenylylsulfate kinase: cysC (FY550_03200).
3) 3'-Phosphoadenylyl sulfate => Sulfite. Thioredoxin + 3'-Phosphoadenylyl sulfate <=> Thioredoxin disulfide + Sulfite + Adenosine 3',5'-bisphosphate (R02021, EC 1.8.4.8). Catalysed by phosphoadenosine phosphosulfate reductase: FY550_10640.
4) Sulfite => Hydrogen sulfide. Hydrogen sulfide + 3 NADP+ + 3 H2O <=> Sulfite + 3 NADPH + 3 H+ (R00858, EC 1.8.1.2). Catalysed by sulfite reductase (NADPH) flavoprotein alpha-component: FY550_06285; sulfite reductase (NADPH) hemoprotein beta-component: FY550_06280.

[Further reactions]
Hydrogen sulfide => L-Cysteine. O-Acetyl-L-serine + Hydrogen sulfide <=> L-Cysteine + Acetate (R00897, EC 2.5.1.47). Catalysed by cysteine synthase: cysK (FY550_10695).

This pathway is Sulfur cycle - Kushneria phosphatilytica.
KEGG pathway kuy01320
Class: Pathway map

[Modules complete in this genome]
Cysteine biosynthesis, serine => cysteine (M00021)
Assimilatory sulfate reduction, sulfate => H2S (M00176)
